One subsystem of 1752-0509-4-140-s5 (pvilaca/metabolicmodels), a genome-scale metabolic model of Mus musculus: 72 reactions and 25 genes.

1. 5-glutamyl-10FTHF transport, lysosomal
   10-formyltetrahydrofolate-[Glu](5) [cytosol] → 10-formyltetrahydrofolate-[Glu](5) [lysosome]

2. 6-glutamyl-10FTHF transport, lysosomal
   10-formyltetrahydrofolate-[Glu](6) [cytosol] → 10-formyltetrahydrofolate-[Glu](6) [lysosome]

3. 7-glutamyl-10FTHF transport, lysosomal
   10-formyltetrahydrofolate-[Glu](7) [cytosol] → 10-formyltetrahydrofolate-[Glu](7) [lysosome]

4. 10-Formyltetrahydrofolate lysosomal transport via diffusion
   10-Formyltetrahydrofolate [cytosol] ⇌ 10-Formyltetrahydrofolate [lysosome]

5. 5-glutamyl-DHF transport, lysosomal
   Pentaglutamyl folate (DHF) [cytosol] → Pentaglutamyl folate (DHF) [lysosome]

6. 5-glutamyl-THF transport, lysosomal
   Pentaglutamyl folate (THF) [cytosol] → Pentaglutamyl folate (THF) [lysosome]

7. 6-glutamyl-DHF transport, lysosomal
   Haxglutamyl folate (DHF) [cytosol] → Haxglutamyl folate (DHF) [lysosome]

8. 6-glutamyl-THF transport, lysosomal
   Hexaglutamyl folate (THF) [cytosol] → Hexaglutamyl folate (THF) [lysosome]

9. 7-glutamyl-DHF transport, lysosomal
   Heptaglutamyl folate (DHF) [cytosol] → Heptaglutamyl folate (DHF) [lysosome]

10. 7-glutamyl-THF transport, lysosomal
   Heptaglutamyl folate (THF) [cytosol] → Heptaglutamyl folate (THF) [lysosome]

11. 4-aminobutyrate reversible transport in via proton symport (lysosome)
   4-Aminobutanoate [lysosome] + H+ [lysosome] ⇌ 4-Aminobutanoate [cytosol] + H+ [cytosol]
   Genes: Slc36a1

12. Acgagbside hs intracellular transport
   Alpha GalNAc globoside (homo sapiens) [cytosol] ⇌ Alpha GalNAc globoside (homo sapiens) [lysosome]

13. N-acetyl-galactosamine lysosomal efflux
   N-Acetyl-D-galactosamine [lysosome] → N-Acetyl-D-galactosamine [cytosol]

14. N-acetyl-glucosamine lysosomal efflux
   N-Acetyl-D-glucosamine [lysosome] → N-Acetyl-D-glucosamine [cytosol]

15. Acgbgbside hs intracellular transport
   Beta GalNAc globoside (homo sapiens) [cytosol] ⇌ Beta GalNAc globoside (homo sapiens) [lysosome]

16. N-acetylneuraminate transport into lysososme
   N-Acetylneuraminate [cytosol] + H+ [cytosol] ⇌ N-Acetylneuraminate [lysosome] + H+ [lysosome]
   Genes: Slc17a5

17. Adenine facilated transport from lysosome
   Adenine [lysosome] ⇌ Adenine [cytosol]
   Genes: Slc29a3

18. Adenosine facilated transport from lysosome
   Adenosine [lysosome] ⇌ Adenosine [cytosol]
   Genes: Slc29a3

19. L-alanine reversible transport via proton symport (lysosome)
   ala-L(l) [lysosome] + H+ [lysosome] ⇌ ala-L(c) [cytosol] + H+ [cytosol]
   Genes: Slc36a1

20. V-type ATPase, H+ transporting, lysosomal, EC 3.6.3.14
   ATP C10H12N5O13P3 [cytosol] + 3 H+ [cytosol] + H2O [cytosol] → ADP C10H12N5O10P2 [cytosol] + Phosphate [cytosol] + 4 H+ [lysosome]
   Genes: (Atp6v0b and Atp6v0c and Atp6v0a4 and Atp6v0e and Atp6v0d2 or Atp6v0b and Atp6v0c and Atp6v0a4 and Atp6v0e and Atp6v0d1 or Atp6v0b and Atp6v0c and Atp6v0e and Atp6v0a1 and Atp6v0d2 or Atp6v0b and Atp6v0c and Atp6v0e and Atp6v0a1 and Atp6v0d1 or Atp6v0b and Atp6v0c and Atp6v0e and Atp6v0a4 and Atp6v0d2 or Atp6v0b and Atp6v0c and Atp6v0e and Tcirg1 and Atp6v0d1 or Atp6v0b and Atp6v0c and Atp6v0e and Atp6v0d2 and Atp6v0a4 or Atp6v0b and Atp6v0c and Atp6v0e and Atp6v0d1 and Atp6v0a2 or Atp6v0b and Atp6v0c and Atp6v0e and Tcirg1 and Atp6v0d2 or Atp6v0b and Atp6v0c and Atp6v0e and Atp6v0a4 and Atp6v0d1 or Atp6v0b and Atp6v0c and Atp6v0e and Atp6v0d2 and Atp6v0a2 or Atp6v0b and Atp6v0c and Atp6v0e and Atp6v0d1 and Atp6v0a4 or Atp6v0b and Atp6v0c and Atp6v0e and Tcirg1 and Atp6v0d2 or Atp6v0b and Atp6v0c and Atp6v0e and Tcirg1 and Atp6v0d1) and (Atp6v1d and Atp6v1f and Atp6v1g1 and Atp6v1e1 and Atp6v1c1 and Atp6v1a and Atp6v1h and Atp6v1b2 or Atp6v1d and Atp6v1f and Atp6v1g3 and Atp6v1b1 and Atp6v1e2 and Atp6v1h and Atp6v1c1 and Atp6v1a or Atp6v1d and Atp6v1h and Atp6v1f and Atp6v1g2 and Atp6v1c2 and Atp6v1b1 and Atp6v1a and Atp6v1e2 or Atp6v1d and Atp6v1f and Atp6v1c1 and Atp6v1g2 and Atp6v1a and Atp6v1h and Atp6v1e2 and Atp6v1b2 or Atp6v1d and Atp6v1g2 and Atp6v1f and Atp6v1b1 and Atp6v1h and Atp6v1e1 and Atp6v1a and Atp6v1c1 or Atp6v1d and Atp6v1h and Atp6v1g2 and Atp6v1f and Atp6v1e1 and Atp6v1c2 and Atp6v1b1 and Atp6v1a or Atp6v1d and Atp6v1h and Atp6v1f and Atp6v1g3 and Atp6v1e1 and Atp6v1c2 and Atp6v1a and Atp6v1b2 or Atp6v1d and Atp6v1f and Atp6v1e2 and Atp6v1g3 and Atp6v1h and Atp6v1c1 and Atp6v1a and Atp6v1b2 or Atp6v1d and Atp6v1f and Atp6v1g3 and Atp6v1c2 and Atp6v1e1 and Atp6v1a and Atp6v1h and Atp6v1b2 or Atp6v1d and Atp6v1f and Atp6v1g2 and Atp6v1b1 and Atp6v1h and Atp6v1e1 and Atp6v1c1 and Atp6v1a or Atp6v1d and Atp6v1g2 and Atp6v1f and Atp6v1b1 and Atp6v1a and Atp6v1h and Atp6v1e2 and Atp6v1c1 or Atp6v1d and Atp6v1h and Atp6v1f and Atp6v1c2 and Atp6v1b1 and Atp6v1a and Atp6v1g1 and Atp6v1e2 or Atp6v1d and Atp6v1h and Atp6v1g2 and Atp6v1f and Atp6v1c1 and Atp6v1b1 and Atp6v1a and Atp6v1e2 or Atp6v1d and Atp6v1g2 and Atp6v1f and Atp6v1h and Atp6v1e1 and Atp6v1a and Atp6v1b2 and Atp6v1c1 or Atp6v1d and Atp6v1f and Atp6v1c2 and Atp6v1b1 and Atp6v1e2 and Atp6v1g3 and Atp6v1h and Atp6v1a or Atp6v1d and Atp6v1h and Atp6v1g2 and Atp6v1f and Atp6v1b1 and Atp6v1a and Atp6v1e2 and Atp6v1c1 or Atp6v1d and Atp6v1f and Atp6v1c2 and Atp6v1g3 and Atp6v1h and Atp6v1e1 and Atp6v1a and Atp6v1b2 or Atp6v1d and Atp6v1f and Atp6v1g2 and Atp6v1e1 and Atp6v1a and Atp6v1h and Atp6v1b2 and Atp6v1c1 or Atp6v1d and Atp6v1f and Atp6v1c2 and Atp6v1b1 and Atp6v1g3 and Atp6v1e1 and Atp6v1a and Atp6v1h or Atp6v1d and Atp6v1f and Atp6v1g3 and Atp6v1a and Atp6v1h and Atp6v1e2 and Atp6v1c1 and Atp6v1b2 or Atp6v1d and Atp6v1f and Atp6v1g2 and Atp6v1c2 and Atp6v1b1 and Atp6v1e2 and Atp6v1h and Atp6v1a or Atp6v1d and Atp6v1g2 and Atp6v1f and Atp6v1c2 and Atp6v1a and Atp6v1h and Atp6v1e2 and Atp6v1b2 or Atp6v1d and Atp6v1f and Atp6v1g2 and Atp6v1a and Atp6v1h and Atp6v1e2 and Atp6v1c1 and Atp6v1b2 or Atp6v1d and Atp6v1f and Atp6v1g3 and Atp6v1c1 and Atp6v1b1 and Atp6v1a and Atp6v1h and Atp6v1e2 or Atp6v1d and Atp6v1f and Atp6v1b1 and Atp6v1e2 and Atp6v1g3 and Atp6v1h and Atp6v1c1 and Atp6v1a or Atp6v1d and Atp6v1g2 and Atp6v1f and Atp6v1c2 and Atp6v1h and Atp6v1e1 and Atp6v1a and Atp6v1b2 or Atp6v1d and Atp6v1h and Atp6v1f and Atp6v1g3 and Atp6v1e1 and Atp6v1b1 and Atp6v1a and Atp6v1c1 or Atp6v1d and Atp6v1f and Atp6v1h and Atp6v1g3 and Atp6v1c2 and Atp6v1b1 and Atp6v1e2 and Atp6v1a or Atp6v1d and Atp6v1f and Atp6v1g3 and Atp6v1c2 and Atp6v1b1 and Atp6v1e1 and Atp6v1a and Atp6v1h or Atp6v1d and Atp6v1f and Atp6v1e1 and Atp6v1a and Atp6v1h and Atp6v1g1 and Atp6v1c1 and Atp6v1b2 or Atp6v1d and Atp6v1f and Atp6v1b1 and Atp6v1e2 and Atp6v1g3 and Atp6v1h and Atp6v1a and Atp6v1c1 or Atp6v1d and Atp6v1f and Atp6v1g2 and Atp6v1b1 and Atp6v1e2 and Atp6v1h and Atp6v1c1 and Atp6v1a or Atp6v1d and Atp6v1h and Atp6v1f and Atp6v1g3 and Atp6v1e1 and Atp6v1c1 and Atp6v1a and Atp6v1b2 or Atp6v1d and Atp6v1h and Atp6v1f and Atp6v1c1 and Atp6v1a and Atp6v1g1 and Atp6v1e2 and Atp6v1b2 or Atp6v1d and Atp6v1f and Atp6v1g2 and Atp6v1b1 and Atp6v1a and Atp6v1h and Atp6v1e2 and Atp6v1c1 or Atp6v1d and Atp6v1h and Atp6v1f and Atp6v1g3 and Atp6v1a and Atp6v1e2 and Atp6v1c1 and Atp6v1b2 or Atp6v1d and Atp6v1h and Atp6v1f and Atp6v1e1 and Atp6v1g2 and Atp6v1c2 and Atp6v1a and Atp6v1b2 or Atp6v1d and Atp6v1f and Atp6v1g3 and Atp6v1h and Atp6v1e1 and Atp6v1c1 and Atp6v1a and Atp6v1b2 or Atp6v1d and Atp6v1h and Atp6v1f and Atp6v1e1 and Atp6v1b1 and Atp6v1a and Atp6v1g3 and Atp6v1c1 or Atp6v1d and Atp6v1h and Atp6v1f and Atp6v1b1 and Atp6v1g2 and Atp6v1e2 and Atp6v1a and Atp6v1c1 or Atp6v1d and Atp6v1g2 and Atp6v1f and Atp6v1c2 and Atp6v1b1 and Atp6v1h and Atp6v1e1 and Atp6v1a or Atp6v1d and Atp6v1f and Atp6v1g2 and Atp6v1b1 and Atp6v1e1 and Atp6v1a and Atp6v1h and Atp6v1c1 or Atp6v1d and Atp6v1g2 and Atp6v1f and Atp6v1c2 and Atp6v1b1 and Atp6v1e2 and Atp6v1h and Atp6v1a or Atp6v1d and Atp6v1f and Atp6v1g3 and Atp6v1b1 and Atp6v1e1 and Atp6v1a and Atp6v1h and Atp6v1c1 or Atp6v1d and Atp6v1f and Atp6v1g3 and Atp6v1b1 and Atp6v1e2 and Atp6v1h and Atp6v1a and Atp6v1c1 or Atp6v1d and Atp6v1f and Atp6v1e1 and Atp6v1b1 and Atp6v1a and Atp6v1h and Atp6v1g1 and Atp6v1c1 or Atp6v1d and Atp6v1h and Atp6v1f and Atp6v1e1 and Atp6v1g2 and Atp6v1a and Atp6v1c1 and Atp6v1b2 or Atp6v1d and Atp6v1f and Atp6v1g3 and Atp6v1e1 and Atp6v1c1 and Atp6v1a and Atp6v1h and Atp6v1b2 or Atp6v1d and Atp6v1h and Atp6v1f and Atp6v1e1 and Atp6v1c1 and Atp6v1a and Atp6v1g1 and Atp6v1b2 or Atp6v1d and Atp6v1f and Atp6v1g3 and Atp6v1c2 and Atp6v1e2 and Atp6v1h and Atp6v1a and Atp6v1b2 or Atp6v1d and Atp6v1f and Atp6v1g3 and Atp6v1c2 and Atp6v1h and Atp6v1e1 and Atp6v1a and Atp6v1b2 or Atp6v1d and Atp6v1f and Atp6v1c2 and Atp6v1b1 and Atp6v1g3 and Atp6v1h and Atp6v1e1 and Atp6v1a or Atp6v1d and Atp6v1f and Atp6v1c2 and Atp6v1b1 and Atp6v1a and Atp6v1h and Atp6v1g1 and Atp6v1e2 or Atp6v1d and Atp6v1h and Atp6v1g2 and Atp6v1f and Atp6v1a and Atp6v1e2 and Atp6v1c1 and Atp6v1b2 or Atp6v1d and Atp6v1h and Atp6v1f and Atp6v1g3 and Atp6v1e1 and Atp6v1a and Atp6v1c1 and Atp6v1b2 or Atp6v1d and Atp6v1h and Atp6v1f and Atp6v1e1 and Atp6v1c1 and Atp6v1g2 and Atp6v1a and Atp6v1b2 or Atp6v1d and Atp6v1f and Atp6v1g2 and Atp6v1c2 and Atp6v1h and Atp6v1e1 and Atp6v1a and Atp6v1b2 or Atp6v1d and Atp6v1f and Atp6v1c1 and Atp6v1a and Atp6v1h and Atp6v1g1 and Atp6v1e2 and Atp6v1b2 or Atp6v1d and Atp6v1h and Atp6v1f and Atp6v1e1 and Atp6v1b1 and Atp6v1a and Atp6v1g1 and Atp6v1c1 or Atp6v1d and Atp6v1f and Atp6v1c2 and Atp6v1a and Atp6v1h and Atp6v1g1 and Atp6v1e2 and Atp6v1b2 or Atp6v1d and Atp6v1g2 and Atp6v1f and Atp6v1a and Atp6v1h and Atp6v1e2 and Atp6v1c1 and Atp6v1b2 or Atp6v1d and Atp6v1f and Atp6v1b1 and Atp6v1g3 and Atp6v1e1 and Atp6v1c1 and Atp6v1a and Atp6v1h or Atp6v1d and Atp6v1f and Atp6v1g2 and Atp6v1c2 and Atp6v1a and Atp6v1h and Atp6v1e2 and Atp6v1b2 or Atp6v1d and Atp6v1h and Atp6v1f and Atp6v1c1 and Atp6v1b1 and Atp6v1a and Atp6v1g1 and Atp6v1e2 or Atp6v1d and Atp6v1f and Atp6v1g3 and Atp6v1h and Atp6v1e1 and Atp6v1c1 and Atp6v1a and Atp6v1b2 or Atp6v1d and Atp6v1f and Atp6v1c1 and Atp6v1a and Atp6v1h and Atp6v1e2 and Atp6v1g3 and Atp6v1b2 or Atp6v1d and Atp6v1f and Atp6v1g2 and Atp6v1c2 and Atp6v1b1 and Atp6v1h and Atp6v1e1 and Atp6v1a or Atp6v1d and Atp6v1g2 and Atp6v1f and Atp6v1h and Atp6v1e1 and Atp6v1c1 and Atp6v1a and Atp6v1b2 or Atp6v1d and Atp6v1f and Atp6v1g3 and Atp6v1c1 and Atp6v1a and Atp6v1h and Atp6v1e2 and Atp6v1b2 or Atp6v1d and Atp6v1f and Atp6v1b1 and Atp6v1g3 and Atp6v1e1 and Atp6v1a and Atp6v1h and Atp6v1c1 or Atp6v1d and Atp6v1f and Atp6v1a and Atp6v1h and Atp6v1e2 and Atp6v1g3 and Atp6v1c1 and Atp6v1b2 or Atp6v1d and Atp6v1f and Atp6v1b1 and Atp6v1g1 and Atp6v1e2 and Atp6v1h and Atp6v1c1 and Atp6v1a or Atp6v1d and Atp6v1h and Atp6v1f and Atp6v1c2 and Atp6v1b1 and Atp6v1a and Atp6v1e2 and Atp6v1g3 or Atp6v1d and Atp6v1h and Atp6v1f and Atp6v1c1 and Atp6v1a and Atp6v1e2 and Atp6v1g3 and Atp6v1b2 or Atp6v1d and Atp6v1h and Atp6v1f and Atp6v1e1 and Atp6v1a and Atp6v1g1 and Atp6v1c1 and Atp6v1b2 or Atp6v1d and Atp6v1g2 and Atp6v1f and Atp6v1e1 and Atp6v1a and Atp6v1h and Atp6v1b2 and Atp6v1c1 or Atp6v1d and Atp6v1g2 and Atp6v1f and Atp6v1h and Atp6v1c2 and Atp6v1a and Atp6v1e2 and Atp6v1b2 or Atp6v1d and Atp6v1f and Atp6v1g3 and Atp6v1b1 and Atp6v1h and Atp6v1e1 and Atp6v1c1 and Atp6v1a or Atp6v1d and Atp6v1f and Atp6v1c2 and Atp6v1g1 and Atp6v1h and Atp6v1e1 and Atp6v1a and Atp6v1b2 or Atp6v1d and Atp6v1f and Atp6v1c2 and Atp6v1b1 and Atp6v1g1 and Atp6v1h and Atp6v1e1 and Atp6v1a or Atp6v1d and Atp6v1f and Atp6v1e1 and Atp6v1c1 and Atp6v1b1 and Atp6v1a and Atp6v1h and Atp6v1g1 or Atp6v1d and Atp6v1h and Atp6v1g2 and Atp6v1f and Atp6v1c1 and Atp6v1a and Atp6v1e2 and Atp6v1b2 or Atp6v1d and Atp6v1f and Atp6v1b1 and Atp6v1g2 and Atp6v1e1 and Atp6v1c1 and Atp6v1a and Atp6v1h or Atp6v1d and Atp6v1f and Atp6v1c2 and Atp6v1e2 and Atp6v1g3 and Atp6v1h and Atp6v1a and Atp6v1b2 or Atp6v1d and Atp6v1f and Atp6v1g3 and Atp6v1h and Atp6v1e1 and Atp6v1a and Atp6v1b2 and Atp6v1c1 or Atp6v1d and Atp6v1h and Atp6v1f and Atp6v1g3 and Atp6v1c1 and Atp6v1b1 and Atp6v1a and Atp6v1e2 or Atp6v1d and Atp6v1h and Atp6v1f and Atp6v1e1 and Atp6v1c2 and Atp6v1a and Atp6v1g3 and Atp6v1b2 or Atp6v1d and Atp6v1h and Atp6v1f and Atp6v1g3 and Atp6v1b1 and Atp6v1a and Atp6v1e2 and Atp6v1c1 or Atp6v1d and Atp6v1f and Atp6v1e1 and Atp6v1c2 and Atp6v1a and Atp6v1h and Atp6v1g1 and Atp6v1b2 or Atp6v1d and Atp6v1g2 and Atp6v1f and Atp6v1h and Atp6v1c1 and Atp6v1b1 and Atp6v1a and Atp6v1e2 or Atp6v1d and Atp6v1f and Atp6v1b1 and Atp6v1g3 and Atp6v1h and Atp6v1e1 and Atp6v1a and Atp6v1c1 or Atp6v1d and Atp6v1f and Atp6v1g2 and Atp6v1e2 and Atp6v1h and Atp6v1c1 and Atp6v1a and Atp6v1b2 or Atp6v1d and Atp6v1h and Atp6v1f and Atp6v1g2 and Atp6v1c2 and Atp6v1a and Atp6v1e2 and Atp6v1b2 or Atp6v1d and Atp6v1h and Atp6v1f and Atp6v1e1 and Atp6v1c2 and Atp6v1b1 and Atp6v1a and Atp6v1g1 or Atp6v1d and Atp6v1f and Atp6v1g2 and Atp6v1c2 and Atp6v1e2 and Atp6v1h and Atp6v1a and Atp6v1b2 or Atp6v1d and Atp6v1h and Atp6v1g2 and Atp6v1f and Atp6v1e1 and Atp6v1a and Atp6v1c1 and Atp6v1b2 or Atp6v1d and Atp6v1h and Atp6v1g2 and Atp6v1f and Atp6v1e1 and Atp6v1b1 and Atp6v1a and Atp6v1c1 or Atp6v1d and Atp6v1f and Atp6v1g2 and Atp6v1b1 and Atp6v1h and Atp6v1e1 and Atp6v1a and Atp6v1c1 or Atp6v1d and Atp6v1f and Atp6v1g3 and Atp6v1b1 and Atp6v1a and Atp6v1h and Atp6v1e2 and Atp6v1c1 or Atp6v1d and Atp6v1h and Atp6v1f and Atp6v1g3 and Atp6v1e1 and Atp6v1c2 and Atp6v1b1 and Atp6v1a or Atp6v1d and Atp6v1g2 and Atp6v1f and Atp6v1c1 and Atp6v1a and Atp6v1h and Atp6v1e2 and Atp6v1b2 or Atp6v1d and Atp6v1f and Atp6v1g3 and Atp6v1c2 and Atp6v1b1 and Atp6v1e2 and Atp6v1h and Atp6v1a or Atp6v1d and Atp6v1f and Atp6v1g2 and Atp6v1c2 and Atp6v1b1 and Atp6v1e1 and Atp6v1a and Atp6v1h or Atp6v1d and Atp6v1g2 and Atp6v1f and Atp6v1c2 and Atp6v1e1 and Atp6v1a and Atp6v1h and Atp6v1b2 or Atp6v1d and Atp6v1f and Atp6v1g1 and Atp6v1e2 and Atp6v1h and Atp6v1c1 and Atp6v1a and Atp6v1b2 or Atp6v1d and Atp6v1f and Atp6v1g3 and Atp6v1e2 and Atp6v1h and Atp6v1a and Atp6v1b2 and Atp6v1c1 or Atp6v1d and Atp6v1f and Atp6v1a and Atp6v1h and Atp6v1g1 and Atp6v1e2 and Atp6v1c1 and Atp6v1b2 or Atp6v1d and Atp6v1f and Atp6v1g3 and Atp6v1c2 and Atp6v1b1 and Atp6v1a and Atp6v1h and Atp6v1e2 or Atp6v1d and Atp6v1f and Atp6v1g3 and Atp6v1h and Atp6v1e1 and Atp6v1a and Atp6v1b2 and Atp6v1c1 or Atp6v1d and Atp6v1h and Atp6v1f and Atp6v1g3 and Atp6v1e1 and Atp6v1c1 and Atp6v1b1 and Atp6v1a or Atp6v1d and Atp6v1f and Atp6v1g3 and Atp6v1c2 and Atp6v1b1 and Atp6v1h and Atp6v1e1 and Atp6v1a or Atp6v1d and Atp6v1h and Atp6v1g2 and Atp6v1f and Atp6v1c2 and Atp6v1b1 and Atp6v1a and Atp6v1e2 or Atp6v1d and Atp6v1h and Atp6v1f and Atp6v1c2 and Atp6v1a and Atp6v1g1 and Atp6v1e2 and Atp6v1b2 or Atp6v1d and Atp6v1f and Atp6v1h and Atp6v1g3 and Atp6v1e1 and Atp6v1a and Atp6v1b1 and Atp6v1c1 or Atp6v1d and Atp6v1f and Atp6v1g2 and Atp6v1e1 and Atp6v1c1 and Atp6v1a and Atp6v1h and Atp6v1b2 or Atp6v1d and Atp6v1f and Atp6v1g2 and Atp6v1e2 and Atp6v1h and Atp6v1a and Atp6v1b2 and Atp6v1c1 or Atp6v1d and Atp6v1h and Atp6v1f and Atp6v1g3 and Atp6v1c1 and Atp6v1a and Atp6v1e2 and Atp6v1b2 or Atp6v1d and Atp6v1f and Atp6v1b1 and Atp6v1g3 and Atp6v1h and Atp6v1e1 and Atp6v1c1 and Atp6v1a or Atp6v1d and Atp6v1h and Atp6v1f and Atp6v1e1 and Atp6v1c1 and Atp6v1b1 and Atp6v1a and Atp6v1g1 or Atp6v1d and Atp6v1f and Atp6v1b1 and Atp6v1a and Atp6v1h and Atp6v1e2 and Atp6v1g3 and Atp6v1c1 or Atp6v1d and Atp6v1f and Atp6v1e1 and Atp6v1c2 and Atp6v1b1 and Atp6v1a and Atp6v1h and Atp6v1g1 or Atp6v1d and Atp6v1h and Atp6v1g2 and Atp6v1f and Atp6v1e1 and Atp6v1c2 and Atp6v1a and Atp6v1b2 or Atp6v1d and Atp6v1g2 and Atp6v1f and Atp6v1b1 and Atp6v1h and Atp6v1e1 and Atp6v1c1 and Atp6v1a or Atp6v1d and Atp6v1f and Atp6v1b1 and Atp6v1a and Atp6v1h and Atp6v1g1 and Atp6v1e2 and Atp6v1c1 or Atp6v1d and Atp6v1f and Atp6v1c2 and Atp6v1g1 and Atp6v1e2 and Atp6v1h and Atp6v1a and Atp6v1b2 or Atp6v1d and Atp6v1g2 and Atp6v1f and Atp6v1b1 and Atp6v1e2 and Atp6v1h and Atp6v1a and Atp6v1c1 or Atp6v1d and Atp6v1h and Atp6v1f and Atp6v1e1 and Atp6v1c1 and Atp6v1g2 and Atp6v1b1 and Atp6v1a or Atp6v1d and Atp6v1h and Atp6v1f and Atp6v1b1 and Atp6v1a and Atp6v1e2 and Atp6v1g3 and Atp6v1c1 or Atp6v1d and Atp6v1f and Atp6v1c2 and Atp6v1g3 and Atp6v1e1 and Atp6v1a and Atp6v1h and Atp6v1b2 or Atp6v1d and Atp6v1h and Atp6v1f and Atp6v1b1 and Atp6v1a and Atp6v1g1 and Atp6v1e2 and Atp6v1c1 or Atp6v1d and Atp6v1g2 and Atp6v1f and Atp6v1b1 and Atp6v1e1 and Atp6v1a and Atp6v1h and Atp6v1c1 or Atp6v1d and Atp6v1f and Atp6v1b1 and Atp6v1g1 and Atp6v1h and Atp6v1e1 and Atp6v1a and Atp6v1c1 or Atp6v1d and Atp6v1f and Atp6v1g3 and Atp6v1e1 and Atp6v1a and Atp6v1h and Atp6v1b2 and Atp6v1c1 or Atp6v1d and Atp6v1f and Atp6v1g3 and Atp6v1c2 and Atp6v1a and Atp6v1h and Atp6v1e2 and Atp6v1b2 or Atp6v1d and Atp6v1f and Atp6v1g3 and Atp6v1e1 and Atp6v1c1 and Atp6v1a and Atp6v1h and Atp6v1b2 or Atp6v1d and Atp6v1f and Atp6v1g2 and Atp6v1c2 and Atp6v1b1 and Atp6v1a and Atp6v1h and Atp6v1e2 or Atp6v1d and Atp6v1g2 and Atp6v1f and Atp6v1e2 and Atp6v1h and Atp6v1c1 and Atp6v1a and Atp6v1b2 or Atp6v1d and Atp6v1h and Atp6v1f and Atp6v1a and Atp6v1g1 and Atp6v1e2 and Atp6v1c1 and Atp6v1b2 or Atp6v1d and Atp6v1h and Atp6v1f and Atp6v1e1 and Atp6v1c1 and Atp6v1a and Atp6v1g3 and Atp6v1b2 or Atp6v1d and Atp6v1h and Atp6v1f and Atp6v1c1 and Atp6v1g2 and Atp6v1b1 and Atp6v1a and Atp6v1e2 or Atp6v1d and Atp6v1g2 and Atp6v1f and Atp6v1e1 and Atp6v1c2 and Atp6v1b1 and Atp6v1a and Atp6v1h or Atp6v1d and Atp6v1g2 and Atp6v1f and Atp6v1c1 and Atp6v1b1 and Atp6v1a and Atp6v1h and Atp6v1e2 or Atp6v1d and Atp6v1f and Atp6v1g1 and Atp6v1h and Atp6v1e1 and Atp6v1c1 and Atp6v1a and Atp6v1b2 or Atp6v1d and Atp6v1f and Atp6v1c1 and Atp6v1g2 and Atp6v1b1 and Atp6v1a and Atp6v1h and Atp6v1e2 or Atp6v1d and Atp6v1h and Atp6v1f and Atp6v1c1 and Atp6v1g2 and Atp6v1a and Atp6v1e2 and Atp6v1b2 or Atp6v1d and Atp6v1h and Atp6v1f and Atp6v1a and Atp6v1e2 and Atp6v1g3 and Atp6v1c1 and Atp6v1b2 or Atp6v1d and Atp6v1f and Atp6v1g2 and Atp6v1h and Atp6v1e1 and Atp6v1c1 and Atp6v1a and Atp6v1b2 or Atp6v1d and Atp6v1g2 and Atp6v1f and Atp6v1b1 and Atp6v1e1 and Atp6v1c1 and Atp6v1a and Atp6v1h or Atp6v1d and Atp6v1h and Atp6v1f and Atp6v1e1 and Atp6v1g2 and Atp6v1b1 and Atp6v1a and Atp6v1c1 or Atp6v1d and Atp6v1f and Atp6v1c2 and Atp6v1b1 and Atp6v1g1 and Atp6v1e2 and Atp6v1h and Atp6v1a or Atp6v1d and Atp6v1f and Atp6v1g2 and Atp6v1b1 and Atp6v1e2 and Atp6v1h and Atp6v1a and Atp6v1c1 or Atp6v1d and Atp6v1h and Atp6v1g2 and Atp6v1f and Atp6v1c2 and Atp6v1a and Atp6v1e2 and Atp6v1b2 or Atp6v1d and Atp6v1h and Atp6v1f and Atp6v1g2 and Atp6v1a and Atp6v1e2 and Atp6v1c1 and Atp6v1b2 or Atp6v1d and Atp6v1f and Atp6v1h and Atp6v1a and Atp6v1e2 and Atp6v1b2 and Atp6v1g3 and Atp6v1c1 or Atp6v1d and Atp6v1g2 and Atp6v1f and Atp6v1e1 and Atp6v1c1 and Atp6v1a and Atp6v1h and Atp6v1b2 or Atp6v1d and Atp6v1f and Atp6v1b1 and Atp6v1g1 and Atp6v1e2 and Atp6v1h and Atp6v1a and Atp6v1c1 or Atp6v1d and Atp6v1f and Atp6v1g3 and Atp6v1e2 and Atp6v1h and Atp6v1c1 and Atp6v1a and Atp6v1b2 or Atp6v1d and Atp6v1f and Atp6v1g1 and Atp6v1e2 and Atp6v1h and Atp6v1a and Atp6v1b2 and Atp6v1c1 or Atp6v1d and Atp6v1f and Atp6v1g1 and Atp6v1h and Atp6v1e1 and Atp6v1a and Atp6v1b2 and Atp6v1c1 or Atp6v1d and Atp6v1h and Atp6v1g2 and Atp6v1f and Atp6v1e1 and Atp6v1c1 and Atp6v1b1 and Atp6v1a or Atp6v1d and Atp6v1f and Atp6v1c1 and Atp6v1b1 and Atp6v1a and Atp6v1h and Atp6v1g1 and Atp6v1e2 or Atp6v1d and Atp6v1f and Atp6v1g3 and Atp6v1b1 and Atp6v1e1 and Atp6v1c1 and Atp6v1a and Atp6v1h or Atp6v1d and Atp6v1f and Atp6v1c2 and Atp6v1g2 and Atp6v1e1 and Atp6v1a and Atp6v1h and Atp6v1b2 or Atp6v1d and Atp6v1h and Atp6v1f and Atp6v1e1 and Atp6v1g2 and Atp6v1c2 and Atp6v1b1 and Atp6v1a or Atp6v1d and Atp6v1h and Atp6v1f and Atp6v1c2 and Atp6v1a and Atp6v1e2 and Atp6v1g3 and Atp6v1b2 or Atp6v1d and Atp6v1g2 and Atp6v1f and Atp6v1c2 and Atp6v1b1 and Atp6v1a and Atp6v1h and Atp6v1e2 or Atp6v1d and Atp6v1h and Atp6v1f and Atp6v1c1 and Atp6v1b1 and Atp6v1a and Atp6v1e2 and Atp6v1g3 or Atp6v1d and Atp6v1h and Atp6v1f and Atp6v1g3 and Atp6v1c2 and Atp6v1a and Atp6v1e2 and Atp6v1b2 or Atp6v1d and Atp6v1f and Atp6v1c2 and Atp6v1b1 and Atp6v1a and Atp6v1h and Atp6v1e2 and Atp6v1g3 or Atp6v1d and Atp6v1g2 and Atp6v1f and Atp6v1e2 and Atp6v1h and Atp6v1a and Atp6v1b2 and Atp6v1c1 or Atp6v1d and Atp6v1h and Atp6v1f and Atp6v1e1 and Atp6v1c1 and Atp6v1b1 and Atp6v1a and Atp6v1g3 or Atp6v1d and Atp6v1h and Atp6v1f and Atp6v1e1 and Atp6v1c2 and Atp6v1a and Atp6v1g1 and Atp6v1b2 or Atp6v1d and Atp6v1h and Atp6v1f and Atp6v1e1 and Atp6v1c2 and Atp6v1b1 and Atp6v1a and Atp6v1g3 or Atp6v1d and Atp6v1f and Atp6v1b1 and Atp6v1g1 and Atp6v1h and Atp6v1e1 and Atp6v1c1 and Atp6v1a or Atp6v1d and Atp6v1f and Atp6v1c2 and Atp6v1a and Atp6v1h and Atp6v1e2 and Atp6v1g3 and Atp6v1b2 or Atp6v1d and Atp6v1f and Atp6v1c1 and Atp6v1b1 and Atp6v1a and Atp6v1h and Atp6v1e2 and Atp6v1g3 or Atp6v1d and Atp6v1f and Atp6v1g3 and Atp6v1e1 and Atp6v1a and Atp6v1h and Atp6v1b2 and Atp6v1c1 or Atp6v1d and Atp6v1f and Atp6v1g2 and Atp6v1h and Atp6v1e1 and Atp6v1a and Atp6v1b2 and Atp6v1c1 or Atp6v1d and Atp6v1h and Atp6v1g2 and Atp6v1f and Atp6v1e1 and Atp6v1c1 and Atp6v1a and Atp6v1b2 or Atp6v1d and Atp6v1h and Atp6v1f and Atp6v1e1 and Atp6v1a and Atp6v1g3 and Atp6v1c1 and Atp6v1b2)

21. Choline phosphate intracellular transport
   Choline phosphate C5H13NO4P [cytosol] ⇌ Choline phosphate C5H13NO4P [lysosome]

22. CoA transport in lysosome via diffusion
   Coenzyme A [cytosol] ⇌ Coenzyme A [lysosome]

23. Chondroitin sulfate A transport, extracellular to lysosome
   Chondroitin sulfate A (GalNAc4S-GlcA) proteoglycan [extracellular space] → Chondroitin sulfate A (GalNAc4S-GlcA) proteoglycan [lysosome]

24. Chondroitin sulfate B transport, extracellular to lysosome
   Chondroitin sulfate B / dermatan sulfate (IdoA2S-GalNAc4S) proteoglycan [extracellular space] → Chondroitin sulfate B / dermatan sulfate (IdoA2S-GalNAc4S) proteoglycan [lysosome]

25. Chondroitin sulfate C transport, extracellular to lysosome
   Chondroitin sulfate C (GalNAc6S-GlcA) proteoglycan [extracellular space] → Chondroitin sulfate C (GalNAc6S-GlcA) proteoglycan [lysosome]

26. Chondroitin sulfate D transport, extracellular to lysosome
   Chondroitin sulfate D (GlcNAc6S-GlcA2S) proteoglycan [extracellular space] → Chondroitin sulfate D (GlcNAc6S-GlcA2S) proteoglycan [lysosome]

27. Chondroitin sulfate E transport, extracellular to lysosome
   Chondroitin sulfate E (GalNAc4,6diS-GlcA) proteoglycan [extracellular space] → Chondroitin sulfate E (GalNAc4,6diS-GlcA) proteoglycan [lysosome]

28. Cytidine facilated transport from lysosome
   Cytidine [lysosome] ⇌ Cytidine [cytosol]
   Genes: Slc29a3

29. D-alanine transport via proton symport (lysosome)
   ala-D(l) [lysosome] + H+ [lysosome] ⇌ ala-D(c) [cytosol] + H+ [cytosol]
   Genes: Slc36a1

30. Dihydrofolate reversible lysosomal transport
   7,8-Dihydrofolate [cytosol] ⇌ 7,8-Dihydrofolate [lysosome]

31. Digalside hs intracellular transport
   Digalactosylceramide [cytosol] ⇌ Digalactosylceramide [lysosome]

32. Dephospho-CoA transport from lysosome via diffusion
   Dephospho-CoA [lysosome] ⇌ Dephospho-CoA [cytosol]

33. Formaldehyde transport via diffusion (lysosomall)
   Formaldehyde [lysosome] ⇌ Formaldehyde [cytosol]

34. L-fucose efflux from lysosome
   fuc-L(l) [lysosome] → fuc-L(c) [cytosol]

35. Galgluside hs intracellular transport
   Galactosyl glucosyl ceramide [cytosol] ⇌ Galactosyl glucosyl ceramide [lysosome]

36. Galactocerebroside intracellular transport
   Galactocerebroside (homo sapiens) [cytosol] ⇌ Galactocerebroside (homo sapiens) [lysosome]

37. Galactose efflux from lysosome
   D-Galactose [lysosome] → D-Galactose [cytosol]

38. Globoside intracellular transport
   Globoside (homo sapiens) [cytosol] ⇌ Globoside (homo sapiens) [lysosome]

39. Glucuronate transport into lysososme
   D-Glucuronate [cytosol] + H+ [cytosol] ⇌ D-Glucuronate [lysosome] + H+ [lysosome]
   Genes: Slc17a5

40. Glucose efflux from lysosome
   glc-D(l) [lysosome] → glc-D(c) [cytosol]

41. Glutamate transport, lysosomal
   glu-L(l) [lysosome] → glu-L(c) [cytosol]

42. Glycine reversible transport via proton symport (lysosome)
   Glycine [lysosome] + H+ [lysosome] ⇌ Glycine [cytosol] + H+ [cytosol]
   Genes: Slc36a1

43. Guanosine facilated transport from lysosome
   Guanosine [lysosome] ⇌ Guanosine [cytosol]
   Genes: Slc29a3

44. Hydrogen peroxide lysosomal transport via diffusion
   Hydrogen peroxide [cytosol] ⇌ Hydrogen peroxide [lysosome]

45. H2O transport, lysosomal
   H2O [cytosol] ⇌ H2O [lysosome]

46. Hyaluronan transport, extracellular to lysosome, EC 3.2.1.35
   Hyaluronan [extracellular space] → Hyaluronan [lysosome]

47. Heparan sulfate transport, extracellular to lysosome
   Heparan sulfate proteoglycan [extracellular space] → Heparan sulfate proteoglycan [lysosome]

48. Hypoxanthine facilated transport from lysosome
   Hypoxanthine [lysosome] ⇌ Hypoxanthine [cytosol]
   Genes: Slc29a3

49. Iduronate transport into lysososme
   H+ [cytosol] + L-Iduronate [cytosol] ⇌ H+ [lysosome] + L-Iduronate [lysosome]
   Genes: Slc17a5

50. Inosine facilated transport from lysosome
   Inosine [lysosome] ⇌ Inosine [cytosol]
   Genes: Slc29a3

51. Keratan sulfate II (core 2) transport, extracellular to lysosome
   Keratan sulfate II (core 2-linked) [extracellular space] → Keratan sulfate II (core 2-linked) [lysosome]

52. Keratan sulfate II (core 4) transport, extracellular to lysosome
   Keratan sulfate II (core 4-linked) [extracellular space] → Keratan sulfate II (core 4-linked) [lysosome]

53. Keratan sulfate I transport, extracellular to lysosome
   Keratan sulfate I [extracellular space] → Keratan sulfate I [lysosome]

54. Lactose transport from cytosol to lysosome (via autophagocytosis)
   Lactose C12H22O11 [cytosol] → Lactose C12H22O11 [lysosome]

55. Mannose efflux from lysosome
   D-Mannose [lysosome] → D-Mannose [cytosol]

56. Methanol transporter, lysosome
   Methanol [cytosol] ⇌ Methanol [lysosome]

57. N2m2nmasn transport, extracellular to lysosome
   N-Acetyl-beta-D-glucosaminyl-1,2-alpha-D-mannosyl-1,3-(N-acetyl-beta-D-glucosaminyl-1,2-alpha-D-mannosyl-1,6)-(N-acetyl-beta-D-glucosaminyl-1,4)-beta-D-mannosyl-1,4-N-acetyl-beta-D-glucosaminyl-R [extracellular space] → N-Acetyl-beta-D-glucosaminyl-1,2-alpha-D-mannosyl-1,3-(N-acetyl-beta-D-glucosaminyl-1,2-alpha-D-mannosyl-1,6)-(N-acetyl-beta-D-glucosaminyl-1,4)-beta-D-mannosyl-1,4-N-acetyl-beta-D-glucosaminyl-R [lysosome]

58. D-proline reversible transport via proton symport (lysosome)
   H+ [lysosome] + pro-D(l) [lysosome] ⇌ H+ [cytosol] + pro-D(c) [cytosol]
   Genes: Slc36a1

59. L-proline reversible transport via proton symport (lysosome)
   H+ [lysosome] + pro-L(l) [lysosome] ⇌ H+ [cytosol] + pro-L(c) [cytosol]
   Genes: Slc36a1

60. Fatty acid intracellular transport
   Rtotal c [cytosol] ⇌ Rtotal c [lysosome]

61. S2l2fn2m2masn transport, extracellular to lysosome
   PA6 [extracellular space] → PA6 [lysosome]

62. S2l2n2m2masn transport, extracellular to lysosome
   De-Fuc form of PA6 [extracellular space] → De-Fuc form of PA6 [lysosome]

63. Sgalside hs intracellular transport
   Sulfatide galactocerebroside (homo sapiens) [cytosol] ⇌ Sulfatide galactocerebroside (homo sapiens) [lysosome]

64. Sulfate transport (lysosome)
   Sulfate [lysosome] ⇌ Sulfate [cytosol]

65. Sphingosine intracellular transport
   Sphingosine cytosol [cytosol] ⇌ Sphingosine cytosol [lysosome]

66. Sphingomyelin intracellular transport
   Sphingomyelin (homo sapiens) [cytosol] ⇌ Sphingomyelin (homo sapiens) [lysosome]

67. 5,6,7,8-Tetrahydrofolate transport, diffusion, lysosomal
   5,6,7,8-Tetrahydrofolate [cytosol] ⇌ 5,6,7,8-Tetrahydrofolate [lysosome]

68. Thymidine facilated transport from lysosome
   Thymidine C10H14N2O5 [lysosome] ⇌ Thymidine C10H14N2O5 [cytosol]
   Genes: Slc29a3

69. Udpacgal intracellular transport
   UDP-N-acetyl-D-galactosamine [cytosol] ⇌ UDP-N-acetyl-D-galactosamine [lysosome]

70. Udp intracellular transport
   UDP C9H11N2O12P2 [cytosol] ⇌ UDP C9H11N2O12P2 [lysosome]

71. Uridine facilated transport from lysosome
   Uridine [lysosome] ⇌ Uridine [cytosol]
   Genes: Slc29a3

72. Xylose efflux from lysosome
   xyl-D(l) [lysosome] → xyl-D(c) [cytosol]

Subsystem: Transport, Lysosomal